alpha-Linolenic acid metabolism in Haloquadratum walsbyi (strain DSM 16790 / HBSQ001)
Subsystem of Path2Models BMID000000141138, a genome-scale metabolic model of Haloquadratum walsbyi (strain DSM 16790 / HBSQ001). It holds 9 reactions and 9 genes.
The model assigns no subsystems; reactions are grouped by the KEGG pathway of their KEGG reaction, so a group may be only a fragment of its pathway. Arrows are two-way because the pipeline did not curate directions.

1. R07899, EC 2.3.1.16
   CoA + OPC4-3-ketoacyl-CoA <=> acetyl-CoA(4-) + jasmonoyl-CoA  (intracellular)
   Genes: HQ_RS03030 or HQ_RS05065 or HQ_RS06720 or MetaCyc_GJSR_627_MONOMER or MetaCyc_GJSR_1058_MONOMER or MetaCyc_GJSR_1395_MONOMER

2. R07895, EC 2.3.1.16
   CoA + OPC6-3-ketoacyl-CoA <=> acetyl-CoA(4-) + OPC4-CoA  (intracellular)
   Genes: HQ_RS03030 or HQ_RS05065 or HQ_RS06720 or MetaCyc_GJSR_627_MONOMER or MetaCyc_GJSR_1058_MONOMER or MetaCyc_GJSR_1395_MONOMER

3. R07891, EC 2.3.1.16
   CoA + OPC8-3-ketoacyl-CoA <=> acetyl-CoA(4-) + OPC6-CoA  (intracellular)
   Genes: HQ_RS03030 or HQ_RS05065 or HQ_RS06720 or MetaCyc_GJSR_627_MONOMER or MetaCyc_GJSR_1058_MONOMER or MetaCyc_GJSR_1395_MONOMER

4. R07898, EC 1.1.1.211, 1.1.1.35
   H(+) + NADH(2-) + OPC4-3-ketoacyl-CoA <=> OPC4-3-hydroxyacyl-CoA + NAD(+)  (intracellular)
   Genes: MetaCyc_GJSR_1390_MONOMER

5. R07897, EC 4.2.1.17, 4.2.1.74
   H2O + OPC4-trans-2-enoyl-CoA <=> OPC4-3-hydroxyacyl-CoA  (intracellular)
   Genes: MetaCyc_GJSR_1402_MONOMER or MetaCyc_GJSR_1487_MONOMER

6. R07894, EC 1.1.1.211, 1.1.1.35
   H(+) + NADH(2-) + OPC6-3-ketoacyl-CoA <=> OPC6-3-hydroxyacyl-CoA + NAD(+)  (intracellular)
   Genes: MetaCyc_GJSR_1390_MONOMER

7. R07893, EC 4.2.1.17, 4.2.1.74
   H2O + OPC6-trans-2-enoyl-CoA <=> OPC6-3-hydroxyacyl-CoA  (intracellular)
   Genes: MetaCyc_GJSR_1402_MONOMER or MetaCyc_GJSR_1487_MONOMER

8. R07890, EC 1.1.1.211, 1.1.1.35
   H(+) + NADH(2-) + OPC8-3-ketoacyl-CoA <=> OPC8-3-hydroxyacyl-CoA + NAD(+)  (intracellular)
   Genes: MetaCyc_GJSR_1390_MONOMER

9. R07889, EC 4.2.1.17, 4.2.1.74
   H2O + OPC8-trans-2-enoyl-CoA <=> OPC8-3-hydroxyacyl-CoA  (intracellular)
   Genes: MetaCyc_GJSR_1402_MONOMER or MetaCyc_GJSR_1487_MONOMER